One subsystem of Lactobacillus plantarum strain FlyG11.1.2 (Tjmoutinho/Lactobacillus), a genome-scale metabolic model of Lactiplantibacillus plantarum: 10 reactions and 8 genes.
The model file names no subsystems; reactions are grouped by the subsystem or pathway that their identifiers have in BiGG, VMH, KEGG or MetaCyc, so a group may be only a fragment of its pathway.

- Dihydroneopterin ⇌ Glycolaldehyde + 6-hydroxymethyl dihydropterin in the cytosol. 2-amino-4-hydroxy-6-(D-erythro-1,2,3-trihydroxypropyl)-7,8-dihydropteridine glycolaldehyde-lyase (EC 4.1.2.25), encoded by 1590_._614_._peg_._2064.
- ATP + 6-hydroxymethyl dihydropterin ⇌ AMP + H+ + 2-Amino-4-hydroxy-6-hydroxymethyl-7-8-dihydropteridinediphosphate in the cytosol. ATP:2-amino-4-hydroxy-6-hydroxymethyl-7,8-dihydropteridine 6'-pyrophosphotransferase (EC 2.7.6.3), encoded by 1590_._614_._peg_._2065.
- ABEE + 2-Amino-4-hydroxy-6-hydroxymethyl-7-8-dihydropteridinediphosphate → PPi + H+ + Dihydropteroate in the cytosol. 2-amino-4-hydroxy-6-hydroxymethyl-7,8-dihydropteridine-diphosphate:4-aminobenzoate 2-amino-4-hydroxydihydropteridine-6-methenyltransferase (EC 2.5.1.15), encoded by 1590_._614_._peg_._2069 or 1590_._614_._peg_._2771.
- ABEE + 6-hydroxymethyl dihydropterin ⇌ H2O + Dihydropteroate in the cytosol. 2-amino-4-hydroxy-6-hydroxymethyl-7,8-dihydropteridine:4-aminobenzoate 2-amino-4-hydroxydihydropteridine-6-methenyltransferase (EC 2.5.1.15), encoded by 1590_._614_._peg_._2069 or 1590_._614_._peg_._2771.
- ATP + L-Glutamate + Dihydropteroate → ADP + Phosphate + H+ + Dihydrofolate in the cytosol. 7,8-dihydropteroate:L-glutamate ligase (ADP-forming) (EC 6.3.2.12, 6.3.2.17), encoded by (1590_._614_._peg_._2067 or 1590_._614_._peg_._2435) and (1590_._614_._peg_._2067 or 1590_._614_._peg_._2435).
- H2O + GTP → Formamidopyrimidine nucleoside triphosphate in the cytosol. GTP 8,9-hydrolase (EC 3.5.4.16), encoded by 1590_._614_._peg_._2066 or 1590_._614_._peg_._2371.
- H2O + Formamidopyrimidine nucleoside triphosphate ⇌ Formate + H+ + 2,5-Diaminopyrimidine nucleoside triphosphate in the cytosol. formamidopyrimidine nucleoside triphosphate amidohydrolase (EC 3.5.4.16), encoded by 1590_._614_._peg_._2066 or 1590_._614_._peg_._2371.
- 2,5-Diaminopyrimidine nucleoside triphosphate ⇌ 2,5-Diamino-6-(5'-triphosphoryl-3',4'-trihydroxy-2'-oxopentyl)- amino-4-oxopyrimidine in the cytosol. 2,5-Diaminopyrimidine nucleoside triphosphate mutase (EC 3.5.4.16), encoded by 1590_._614_._peg_._2066 or 1590_._614_._peg_._2371.
- 2,5-Diamino-6-(5'-triphosphoryl-3',4'-trihydroxy-2'-oxopentyl)- amino-4-oxopyrimidine → H2O + 7,8-Dihydroneopterin 3'-triphosphate in the cytosol. 2-Amino-4-hydroxy-6-(erythro-1,2,3-trihydroxypropyl) dihydropteridine triphosphate hydrolase (EC 3.5.4.16), encoded by 1590_._614_._peg_._2066 or 1590_._614_._peg_._2371.
- ATP + L-Glutamate + Tetrahydrofolate → ADP + Phosphate + H+ + THF-L-glutamate in the cytosol. Tetrahydrofolate:L-glutamate gamma-ligase (ADP-forming) (EC 6.3.2.17), encoded by (1590_._614_._peg_._2067 or 1590_._614_._peg_._2435) and (1590_._614_._peg_._2067 or 1590_._614_._peg_._2435).

Genes: 1590_._614_._peg_._2069, 1590_._614_._peg_._2771, 1590_._614_._peg_._2064, 1590_._614_._peg_._2066, 1590_._614_._peg_._2371, 1590_._614_._peg_._2065, 1590_._614_._peg_._2067, 1590_._614_._peg_._2435

Subsystem: Folate biosynthesis